De Novo Triacylglycerol Biosynthesis TG(18:3(9Z,12Z,15Z)/22:1(13Z)/22:5(7Z,10Z,13Z,16Z,19Z)) (SMP0091253, PW092273)

Organism: Rattus norvegicus
Category: Metabolic

Description
A triglyceride (TG, triacylglycerol, TAG, or triacylglyceride) is an ester derived from glycerol and three fatty acids. Triglycerides are the main constituents of body fat in humans and other animals, as well as vegetable fat. They are also present in the blood to enable the bidirectional transference of adipose fat and blood glucose from the liver, and are a major component of human skin oils (Wikipedia). De novo biosynthesis of triglycerides is also known as the phosphatidic acid pathway, and it is mainly associated with the liver and adipose tissue. All membrane-localized enzymes are coloured dark green in the image. First, dihydroxyacetone phosphate (or glycerone phosphate) from glycolysis is used by the cytosolic enzyme glycerol-3-phosphate dehydrogenase [NAD(+)] to synthesize sn-glycerol 3-phosphate. Second, the mitochondrial outer membrane enzyme glycerol-3-phosphate acyltransferase esterifies an acyl-group to the sn-1 position of sn-glycerol 3-phosphate to form 1-acyl-sn-glycerol 3-phosphate (lysophosphatidic acid or LPA). The next three steps are localized to the endoplasmic reticulum membrane. The enzyme 1-acyl-sn-glycerol-3-phosphate acyltransferase converts LPA into phosphatidic acid (1,2-diacyl-sn-glycerol 3-phosphate) by esterifying an acyl-group to the sn-2 position of the glycerol backbone. Next, magnesium-dependent phosphatidate phosphatase catalyzes the conversion of phosphatidic acid into diacylglycerol. Last, the enzyme diacylglycerol O-acyltransferase synthesizes triacylglycerol from diacylglycerol and a fatty acyl-CoA.

Reactions and transport
1. NADH + Dihydroxyacetone phosphate + Hydrogen Ion => NAD + Glycerol 3-phosphate; catalyst: Glycerol-3-phosphate dehydrogenase [NAD(+)], cytoplasmic (Gpd1l)
2. alpha-Linolenoyl-CoA + Glycerol 3-phosphate => Coenzyme A + LPA(18:3(9Z,12Z,15Z)/0:0); catalyst: Glycerol-3-phosphate acyltransferase 2, mitochondrial (Gpat2)
3. Transport: LPA(18:3(9Z,12Z,15Z)/0:0) [Mitochondrial Outer Membrane] => LPA(18:3(9Z,12Z,15Z)/0:0) [Endoplasmic Reticulum Membrane]
4. LPA(18:3(9Z,12Z,15Z)/0:0) + Erucoyl-CoA => Coenzyme A + PA(18:3(9Z,12Z,15Z)/22:1(13Z)); catalyst: 1-acylglycerol-3-phosphate O-acyltransferase 1
5. Water + PA(18:3(9Z,12Z,15Z)/22:1(13Z)) => DG(18:3(9Z,12Z,15Z)/22:1(13Z)/0:0) + Phosphate; catalyst: Lipin 2
6. Clupanodonoyl-CoA + DG(18:3(9Z,12Z,15Z)/22:1(13Z)/0:0) => Coenzyme A + TG(18:3(9Z,12Z,15Z)/22:1(13Z)/22:5(7Z,10Z,13Z,16Z,19Z)); catalyst: Diacylglycerol O-acyltransferase (Dgat1)

Linked pathways
Glycolysis via Dihydroxyacetone phosphate

Proteins
Glycerol-3-phosphate dehydrogenase [NAD(+)] (Gpd1l, D3ZAP9); Glycerol-3-phosphate acyltransferase 2, mitochondrial (Gpat2, D3ZI76); 1-acylglycerol-3-phosphate O-acyltransferase 1; Lipin 2; Diacylglycerol O-acyltransferase 1 (Dgat1, Q9ERM3)

Metabolites
Clupanodonoyl-CoA; Coenzyme A; DG(18:3(9Z,12Z,15Z)/22:1(13Z)/0:0); Dihydroxyacetone phosphate; Erucoyl-CoA; Glycerol 3-phosphate; Hydrogen Ion; LPA(18:3(9Z,12Z,15Z)/0:0); NAD; NADH; PA(18:3(9Z,12Z,15Z)/22:1(13Z)); Phosphate; TG(18:3(9Z,12Z,15Z)/22:1(13Z)/22:5(7Z,10Z,13Z,16Z,19Z)); Water; alpha-Linolenoyl-CoA